# Cardiolipin Biosynthesis CL(16:0/i-18:0/i-18:0/i-19:0) (SMP0283324)

Organism: Mus musculus
Category: Metabolite Pathway / Metabolic

## Summary
Cardiolipin (CL) is an important component of the inner mitochondrial membrane where it constitutes about 20% of the total lipid composition. It is essential for the optimal function of numerous enzymes that are involved in mitochondrial energy metabolism (Wikipedia). Cardiolipin biosynthesis occurs mainly in the mitochondria, but there also exists an alternative synthesis route for CDP-diacylglycerol that takes place in the endoplasmic reticulum. This second route may supplement this pathway. All membrane-localized enzymes are coloured dark green in the image. First, dihydroxyacetone phosphate (or glycerone phosphate) from glycolysis is used by the cytosolic enzyme glycerol-3-phosphate dehydrogenase [NAD(+)] to synthesize sn-glycerol 3-phosphate. Second, the mitochondrial outer membrane enzyme glycerol-3-phosphate acyltransferase esterifies an acyl-group to the sn-1 position of sn-glycerol 3-phosphate to form 1-acyl-sn-glycerol 3-phosphate (lysophosphatidic acid or LPA). Third, the enzyme 1-acyl-sn-glycerol-3-phosphate acyltransferase converts LPA into phosphatidic acid (PA or 1,2-diacyl-sn-glycerol 3-phosphate) by esterifying an acyl-group to the sn-2 position of the glycerol backbone. PA is then transferred to the inner mitochondrial membrane to continue cardiolipin synthesis. Fourth, magnesium-dependent phosphatidate cytidylyltransferase catalyzes the conversion of PA into CDP-diacylglycerol. Fifth, CDP-diacylglycerol--glycerol-3-phosphate 3-phosphatidyltransferase synthesizes phosphatidylglycerophosphate (PGP). Sixth, phosphatidylglycerophosphatase and protein-tyrosine phosphatase dephosphorylates PGP to form phosphatidylglycerol (PG). Last, cardiolipin synthase catalyzes the synthesis of cardiolipin by transferring a phosphatidyl group from a second CDP-diacylglycerol to PG. It requires a divalent metal cation cofactor.

## Reactions among these elements
1. Dihydroxyacetone phosphate + NADH => Glycerol 3-phosphate + NAD; catalysed by Glycerol-3-phosphate dehydrogenase [NAD(+)], cytoplasmic (Gpd1)

## Proteins
Glycerol-3-phosphate dehydrogenase [NAD(+)], cytoplasmic (Gpd1, P13707); Glycerol-3-phosphate dehydrogenase [NAD(+)], cytoplasmic (Gpd1, Q5DTS5); 1-Acyl-sn-glycerol-3-phosphate acyltransferase epsilon (Agpat5, Q9D1E8); 1-acyl-sn-glycerol-3-phosphate acyltransferase epsilon (Agpat5, Q8CGN6); Phosphatidate cytidylyltransferase 2 (Cds2, Q99L43); Phosphatidate cytidylyltransferase 2 (Cds2, Q6NSU1); CDP-diacylglycerol--glycerol-3-phosphate 3-phosphatidyltransferase, mitochondrial (Pgs1, Q8BHF7); CDP-diacylglycerol--glycerol-3-phosphate 3-phosphatidyltransferase, mitochondrial (Pgs1, Q8R4R7); Phosphatidylglycerophosphatase and protein-tyrosine phosphatase 1 (Ptpmt1, Q66GT5); Phosphatidylglycerophosphatase and protein-tyrosine phosphatase 1 (Ptpmt1, Q9D622); Glycerol-3-phosphate acyltransferase; Cardiolipin synthase

## Genes in the diagram
Gpam, Crls1

## Metabolites
CDP-DG(i-18:0/i-19:0); Coenzyme A; Cytidine monophosphate; Cytidine triphosphate; Dihydroxyacetone phosphate; Glycerol 3-phosphate; Hydrogen Ion; Isooctadecanoyl-CoA; LysoPA(16:0/0:0); NAD; NADH; PG(16:0/16:0); Phosphate; Pyrophosphate; Water

## References
PMID 3027100, PMID 3755721, PMID 3015943, PMID 1721057, PMID 16682971, PMID 16141072